One subsystem of merlinH99 (sysyboom/iCNG99), a genome-scale metabolic model of an organism or community that the file does not name: 4 reactions and 5 genes.

reaction | equation | compartment | EC | gene rule | PMID
L-Glutamate + NADP+ + H2O <=> 2-Oxoglutarate + Ammonia + NADPH + H+ | L-Glutamate + H2O + NADP+ ⇌ 2-Oxoglutarate + H+ + NADPH + Ammonia | system | 1.4.1.4, 1.4.1.13, 1.4.1.3 | XP_012052614 | -
Cyanate + H+ + HCO3- => CO2 + Carbamate | HCO3- + H+ + Cyanate → Carbamate + CO2 | system | 4.2.1.104 | XP_012049487 or XP_012049488 or XP_012049487 or XP_012049488 | -
Carbamate <=> Ammonia + CO2 | Carbamate ⇌ CO2 + Ammonia | system | 4.2.1.104, 3.5.1.110 | XP_012049487 or XP_012049488 or XP_012049487 or XP_012049488 | -
ATP + L-Glutamate + Ammonia => ADP + Orthophosphate + L-Glutamine | L-Glutamate + ATP + Ammonia → Orthophosphate + ADP + L-Glutamine | system | 6.3.1.2 | XP_012046730 or XP_012046729 or XP_012046730 or XP_012046729 | -

Subsystem: Nitrogen metabolism